One subsystem of Generated by homology with MetaCyc database (JunGeng/Microbiota-D3), a genome-scale metabolic model of Lactobacillus ultunensis DSM 16047: 3 reactions and 3 genes.

1. glucose-1-phosphate thymidylyltransferase;dTDP-glucose pyrophosphorylase, EC 2.7.7.24
   alpha-D-glucopyranose 1-phosphate + H+ + dTTP → dTDP-alpha-D-glucose + diphosphate  (system)
   Genes: WP_007126139.1

2. dTDP-glucose 4,6-dehydratase;dTDP-D-glucose 4,6-dehydratase;dTDP-glucose-4,6-dehydratase, EC 4.2.1.46
   dTDP-alpha-D-glucose → dTDP-4-dehydro-6-deoxy-alpha-D-glucopyranose + H2O  (system)
   Genes: WP_040529590.1

3. dTDP-4-dehydro-6-deoxy-alpha-D-glucose 3,5-epimerase;dTDP-4-dehydrorhamnose 3,5-epimerase;dTDP-4-keto-6-deoxyglucose 3,5-epimerase;dTDP-4-dehydro-6-deoxy-glucose-3,5-epimerase;dTDP-alpha-L-rhamnose synthase, EC 5.1.3.13
   dTDP-4-dehydro-6-deoxy-alpha-D-glucopyranose → dTDP-4-dehydro-beta-L-rhamnose  (system)
   Genes: WP_007126140.1

Genes: WP_007126139.1, WP_040529590.1, WP_007126140.1

Subsystem: dTDP-L-daunosamine biosynthesis